Ubiquinone and other terpenoid-quinone biosynthesis - Corynebacterium pseudotuberculosis I19
KEGG pathway cpx00130
Organism: Corynebacterium pseudotuberculosis I19 (Prokaryotes > Bacteria > Actinomycetota > Corynebacterium)
Genes are placed on KEGG's reference pathway by orthology. The organism may not use every step.
Class: Metabolism > Metabolism of cofactors and vitamins

Ubiquinone (UQ), also called coenzyme Q, and plastoquinone (PQ) are electron carriers in oxidative phosphorylation and photosynthesis, respectively. The quinoid nucleus of ubiquinone is derived from the shikimate pathway; 4-hydroxybenzoate is directly formed from chorismate in bacteria, while it can be formed from either chorismate or tyrosine in yeast. The following biosynthesis of terpenoid moiety involves reactions of prenylation, decarboxylation, and three hydroxylations alternating with three methylations. The order of these reactions are somewhat different between bacteria and yeast. Phylloquinone (vitamin K1), menaquinone (vitamin K2), and tocopherol (vitamin E) are fat-soluble vitamins. Phylloquinone is a compound present in all photosynthetic plants serving as a cofactor for photosystem I-mediated electron transport. Menaquinone is an obligatory component of the electron-transfer pathway in bacteria.

Menaquinone biosynthesis, chorismate (+ polyprenyl-PP) => menaquinol (module M00116, partly present):
(1) Chorismate <=> Isochorismate (R01717, EC 5.4.4.2). Catalysed by isochorismate synthase: CPI19_06990.
(2) Isochorismate => 2-Succinyl-5-enolpyruvyl-6-hydroxy-3-cyclohexene-1-carboxylate. Isochorismate + 2-Oxoglutarate <=> 2-Succinyl-5-enolpyruvyl-6-hydroxy-3-cyclohexene-1-carboxylate + CO2 (R08165, EC 2.2.1.9). Catalysed by 2-succinyl-5-enolpyruvyl-6-hydroxy-3-cyclohexene-1-carboxylate synthase: CPI19_01525.
(3) 2-Succinyl-5-enolpyruvyl-6-hydroxy-3-cyclohexene-1-carboxylate => (1R,6R)-6-Hydroxy-2-succinylcyclohexa-2,4-diene-1-carboxylate. Reaction R08166. No gene is listed for this step.
(4) (1R,6R)-6-Hydroxy-2-succinylcyclohexa-2,4-diene-1-carboxylate => 2-Succinylbenzoate. 2-Succinylbenzoate + H2O <=> (1R,6R)-6-Hydroxy-2-succinylcyclohexa-2,4-diene-1-carboxylate (R04031, EC 4.2.1.113). Catalysed by o-succinylbenzoate synthase: CPI19_01520.
(5) 2-Succinylbenzoate => 2-Succinylbenzoyl-CoA. ATP + 2-Succinylbenzoate + CoA <=> AMP + Diphosphate + 2-Succinylbenzoyl-CoA (R04030, EC 6.2.1.26). Catalysed by o-succinylbenzoate---CoA ligase: CPI19_01505.
(6) 2-Succinylbenzoyl-CoA <=> 1,4-Dihydroxy-2-naphthoyl-CoA. 2-Succinylbenzoyl-CoA <=> 1,4-Dihydroxy-2-naphthoyl-CoA + H2O (R07263, EC 4.1.3.36). Catalysed by naphthoate synthase: CPI19_01510.
(7) 1,4-Dihydroxy-2-naphthoyl-CoA => 1,4-Dihydroxy-2-naphthoate. 1,4-Dihydroxy-2-naphthoyl-CoA + H2O <=> 1,4-Dihydroxy-2-naphthoate + CoA (R07262, EC 3.1.2.28). Catalysed by 1,4-dihydroxy-2-naphthoyl-CoA hydrolase: CPI19_06440.
(8) 1,4-Dihydroxy-2-naphthoate + all-trans-Polyprenyl diphosphate => Demethylmenaquinol. all-trans-Polyprenyl diphosphate + 1,4-Dihydroxy-2-naphthoate <=> Demethylmenaquinol + Diphosphate + CO2 (R10757, EC 2.5.1.74). Catalysed by 1,4-dihydroxy-2-naphthoate polyprenyltransferase: CPI19_01500.
(9) Demethylmenaquinol => Menaquinol. Demethylmenaquinol + S-Adenosyl-L-methionine <=> Menaquinol + S-Adenosyl-L-homocysteine (R09736, EC 2.1.1.163). Catalysed by demethylmenaquinone methyltransferase / 2-methoxy-6-polyprenyl-1,4-benzoquinol methylase: CPI19_01540.

Further reactions:
* 2-Methoxy-6-all-trans-polyprenyl-1,4-benzoquinol => 5-Methoxy-2-methyl-3-(all-trans-polyprenyl)benzene-1,4-diol. S-Adenosyl-L-methionine + 2-Methoxy-6-all-trans-polyprenyl-1,4-benzoquinol <=> S-Adenosyl-L-homocysteine + 5-Methoxy-2-methyl-3-(all-trans-polyprenyl)benzene-1,4-diol (R09737, EC 2.1.1.201). Catalysed by demethylmenaquinone methyltransferase / 2-methoxy-6-polyprenyl-1,4-benzoquinol methylase: CPI19_01540.
* 2-Polyprenyl-6-methoxy-1,4-benzoquinone + S-Adenosyl-L-methionine <=> 2-Polyprenyl-3-methyl-6-methoxy-1,4-benzoquinone + S-Adenosyl-L-homocysteine (R08774). Catalysed by demethylmenaquinone methyltransferase / 2-methoxy-6-polyprenyl-1,4-benzoquinol methylase: CPI19_01540.

Compounds on the reference map, across all species:
L-Tyrosine; 4-Hydroxybenzoate; p-Coumaroyl-CoA; Chorismate; Geranyl diphosphate; Geranylgeranyl diphosphate; Ubiquinol; trans-Cinnamate; Homogentisate; 4-Coumarate; Menaquinone; Isochorismate; 3-(4-Hydroxyphenyl)pyruvate; Phylloquinone; alpha-Tocopherol; gamma-Tocopherol; 2-Succinylbenzoate; 4-Hydroxybenzoyl-CoA; 2-Succinylbenzoyl-CoA; Phylloquinol; 1,4-Dihydroxy-2-naphthoate; (R)-3-(4-Hydroxyphenyl)lactate; 4-(beta-D-Glucosyloxy)benzoate; all-trans-Nonaprenyl diphosphate; Phytyl diphosphate; 2-Polyprenylphenol; (1R,6R)-6-Hydroxy-2-succinylcyclohexa-2,4-diene-1-carboxylate; Menaquinol; all-trans-Polyprenyl diphosphate; 4-Hydroxy-3-polyprenylbenzoate; Vitamin K1 epoxide; Spirodilactone; Geranylhydroquinone; 2-Phytyl-1,4-naphthoquinone; delta-Tocopherol; beta-Tocopherol; alpha-Tocotrienol; beta-Tocotrienol; gamma-Tocotrienol; delta-Tocotrienol; 1,4-Dihydroxy-2-naphthoyl-CoA; 2-Methyl-6-phytylquinol; 2,3-Dimethyl-5-phytylquinol; 2-Succinyl-5-enolpyruvyl-6-hydroxy-3-cyclohexene-1-carboxylate; Plastoquinol-9; Futalosine; Dehypoxanthine futalosine; Cyclic dehypoxanthine futalosine; 1,4-Dihydroxy-6-naphthoate; Shikonin; 2-Polyprenyl-6-hydroxyphenol; 2-Polyprenyl-6-methoxyphenol; 3,4-Dihydroxy-5-polyprenylbenzoate; 3-Methoxy-4-hydroxy-5-polyprenylbenzoate; 2-Methyl-6-solanyl-1,4-benzoquinol; Geranyl-hydroxybenzoate; 3''-Hydroxy-geranylhydroquinone; Deoxyshikonin; Dihydroechinofuran; Dihydroshikonofuran; Demethylmenaquinol; 2-Methoxy-6-all-trans-polyprenyl-1,4-benzoquinol; 5-Methoxy-2-methyl-3-(all-trans-polyprenyl)benzene-1,4-diol; 2,3-Epoxymenaquinone; 6-Geranylgeranyl-2-methylbenzene-1,4-diol; 6-Geranylgeranyl-2,3-dimethylbenzene-1,4-diol; 3-[(1-Carboxyvinyl)oxy]benzoate; 6-Amino-6-deoxyfutalosine; Demethylphylloquinol; 3-Demethylubiquinol; 2-Carboxy-1,4-naphthoquinone

Related pathways:
* Oxidative phosphorylation; Phenylalanine, tyrosine and tryptophan biosynthesis; Terpenoid backbone biosynthesis
